Metabolic pathways - Pseudomonas savastanoi pv. phaseolicola 1448A (part 5 of 9)
KEGG pathway psp01100
Organism: Pseudomonas savastanoi pv. phaseolicola 1448A (Prokaryotes > Bacteria > other Gammaproteobacteria > Pseudomonas)
The steps and any description are KEGG's general ones. This genome's genes are matched to them by orthology.

Cobalamin biosynthesis, aerobic, uroporphyrinogen III => precorrin 2 => cobyrinate a,c-diamide (module M00925, partly present)
(8) Precorrin 6Y <=> Precorrin 8X. 2 S-Adenosyl-L-methionine + Precorrin 6Y <=> 2 S-Adenosyl-L-homocysteine + Precorrin 8X + CO2 (R05149, EC 2.1.1.132). Catalysed by precorrin-6B C5,15-methyltransferase / cobalt-precorrin-6B C5,C15-methyltransferase: cobL.
(9) Precorrin 8X <=> Hydrogenobyrinate (R05177, EC 5.4.99.61). Catalysed by precorrin-8X/cobalt-precorrin-8 methylmutase: cobH.
(10) Hydrogenobyrinate <=> Hydrogenobyrinate a,c diamide. Hydrogenobyrinate + 2 L-Glutamine + 2 ATP + 2 H2O <=> Hydrogenobyrinate a,c diamide + 2 Orthophosphate + 2 L-Glutamate + 2 ADP (R05224, EC 6.3.5.9). Catalysed by cobyrinic acid a,c-diamide synthase: PSPPH_3701.
(11) Hydrogenobyrinate a,c diamide <=> Cob(II)yrinate a,c diamide. Hydrogenobyrinate a,c diamide + Cobalt ion + ATP + H2O <=> Cob(II)yrinate a,c diamide + Orthophosphate + ADP + H+ (R05227, EC 6.6.1.2). Catalysed by cobaltochelatase CobN: cobN (PSPPH_2225).

KDO2-lipid A biosynthesis, Raetz pathway, LpxL-LpxM type (module M00060, partly present)
(1) UDP-N-acetyl-alpha-D-glucosamine <=> UDP-3-O-(3-hydroxytetradecanoyl)-N-acetylglucosamine. (3R)-3-Hydroxytetradecanoyl-[acyl-carrier protein] + UDP-N-acetyl-alpha-D-glucosamine <=> Acyl-carrier protein + UDP-3-O-(3-hydroxytetradecanoyl)-N-acetylglucosamine (R04567, EC 2.3.1.129). Catalysed by UDP-N-acetylglucosamine acyltransferase: lpxA (PSPPH_3828).
(2) UDP-3-O-(3-hydroxytetradecanoyl)-N-acetylglucosamine <=> UDP-3-O-(3-hydroxytetradecanoyl)-D-glucosamine. UDP-3-O-(3-hydroxytetradecanoyl)-N-acetylglucosamine + H2O <=> UDP-3-O-(3-hydroxytetradecanoyl)-D-glucosamine + Acetate (R04587, EC 3.5.1.108). Catalysed by UDP-3-O-[3-hydroxymyristoyl] N-acetylglucosamine deacetylase: lpxC (PSPPH_4102).
(3) UDP-3-O-(3-hydroxytetradecanoyl)-D-glucosamine <=> UDP-2,3-bis(3-hydroxytetradecanoyl)glucosamine. UDP-3-O-(3-hydroxytetradecanoyl)-D-glucosamine + (3R)-3-Hydroxytetradecanoyl-[acyl-carrier protein] <=> UDP-2,3-bis(3-hydroxytetradecanoyl)glucosamine + Acyl-carrier protein (R04550, EC 2.3.1.191). Catalysed by UDP-3-O-[3-hydroxymyristoyl] glucosamine N-acyltransferase: lpxD (PSPPH_3830).
(4) UDP-2,3-bis(3-hydroxytetradecanoyl)glucosamine <=> Lipid X. UDP-2,3-bis(3-hydroxytetradecanoyl)glucosamine + H2O <=> UMP + Lipid X (R04549, EC 3.6.1.54). Catalysed by UDP-2,3-diacylglucosamine hydrolase: lpxH (PSPPH_1676).
(5) UDP-2,3-bis(3-hydroxytetradecanoyl)glucosamine + Lipid X <=> Lipid A disaccharide. UDP-2,3-bis(3-hydroxytetradecanoyl)glucosamine + Lipid X <=> UDP + Lipid A disaccharide (R04606, EC 2.4.1.182). Catalysed by lipid-A-disaccharide synthase: lpxB (PSPPH_3827).
(6) Lipid A disaccharide <=> 2,3,2'3'-Tetrakis(3-hydroxytetradecanoyl)-D-glucosaminyl-1,6-beta-D-glucosamine 1,4'-bisphosphate. ATP + Lipid A disaccharide <=> ADP + 2,3,2'3'-Tetrakis(3-hydroxytetradecanoyl)-D-glucosaminyl-1,6-beta-D-glucosamine 1,4'-bisphosphate (R04657, EC 2.7.1.130). Catalysed by tetraacyldisaccharide 4'-kinase: lpxK (PSPPH_1628).
(7) 2,3,2'3'-Tetrakis(3-hydroxytetradecanoyl)-D-glucosaminyl-1,6-beta-D-glucosamine 1,4'-bisphosphate <=> 3-Deoxy-D-manno-octulosonyl-lipid IV(A). 2,3,2'3'-Tetrakis(3-hydroxytetradecanoyl)-D-glucosaminyl-1,6-beta-D-glucosamine 1,4'-bisphosphate + CMP-3-deoxy-D-manno-octulosonate <=> 3-Deoxy-D-manno-octulosonyl-lipid IV(A) + CMP (R04658, EC 2.4.99.12). Catalysed by 3-deoxy-D-manno-octulosonic-acid transferase: kdtA (PSPPH_0533).
(8) 3-Deoxy-D-manno-octulosonyl-lipid IV(A) <=> KDO2-lipid IVA. 3-Deoxy-D-manno-octulosonyl-lipid IV(A) + CMP-3-deoxy-D-manno-octulosonate <=> KDO2-lipid IVA + CMP (R05074, EC 2.4.99.13). Catalysed by 3-deoxy-D-manno-octulosonic-acid transferase: kdtA.
(9) KDO2-lipid IVA <=> Lauroyl-KDO2-lipid IV(A). Dodecanoyl-[acyl-carrier protein] + KDO2-lipid IVA <=> Lauroyl-KDO2-lipid IV(A) + Acyl-carrier protein (R05146, EC 2.3.1.241). Catalysed by Kdo2-lipid IVA lauroyltransferase/acyltransferase: PSPPH_0014, htrB (PSPPH_1607).
(10) Lauroyl-KDO2-lipid IV(A) <=> KDO2-lipid A. Reaction R05075. No gene is listed for this step.

Reductive citrate cycle (Arnon-Buchanan cycle) (module M00173, partly present)
(1) Acetyl-CoA <=> Pyruvate. Reaction R01196 or R10866. No gene is listed for this step.
(2) Pyruvate <=> Phosphoenolpyruvate. ATP + Pyruvate + H2O <=> AMP + Phosphoenolpyruvate + Orthophosphate (R00199, EC 2.7.9.2). Catalysed by pyruvate, water dikinase: ppsA (PSPPH_2061).
(3) Phosphoenolpyruvate <=> Oxaloacetate. Orthophosphate + Oxaloacetate <=> H2O + Phosphoenolpyruvate + CO2 (R00345, EC 4.1.1.31). Catalysed by phosphoenolpyruvate carboxylase: ppc (PSPPH_3865).
Alternative to steps 2-3: Pyruvate <=> Oxaloacetate. ATP + Pyruvate + HCO3- <=> ADP + Orthophosphate + Oxaloacetate (R00344, EC 6.4.1.1). Catalysed by pyruvate carboxylase subunit A: PSPPH_5143; pyruvate carboxylase subunit B: oadA (PSPPH_5142).
(4) Oxaloacetate <=> (S)-Malate. Reaction R00342. No gene is listed for this step.
(5) (S)-Malate <=> Fumarate. Reaction R01082 (PSPPH_4041, fumC1, fumC2), as in step 9 of module M00009.
(6) Fumarate <=> Succinate. Reaction R02164 (sdhA, sdhB, sdhC, sdhD), as in step 8 of module M00009.
(7) Succinate <=> Succinyl-CoA. Reaction R00405 (sucD, sucC), as in step 7 of module M00009.
(8) Succinyl-CoA <=> 2-Oxoglutarate. Reaction R01197. No gene is listed for this step.
(9) 2-Oxoglutarate <=> Isocitrate. Reaction R00267 (PSPPH_3100), as in step 3 of module M00009.
(10) Isocitrate <=> cis-Aconitate. Reaction R01900 (acnB, acnA), as in step 2 of module M00009.
(11) cis-Aconitate <=> Citrate. Reaction R01325 (acnB, acnA), as in step 2 of module M00009.
(12) Citrate <=> (3S)-Citryl-CoA. Reaction R01322. No gene is listed for this step.
(13) (3S)-Citryl-CoA <=> Oxaloacetate + Acetyl-CoA. Reaction R00354. No gene is listed for this step.

Methionine biosynthesis, aspartate => homoserine => methionine (module M00017, partly present)
(1) L-Aspartate <=> 4-Phospho-L-aspartate. Reaction R00480 (PSPPH_3511), as in step 1 of module M00016.
(2) 4-Phospho-L-aspartate <=> L-Aspartate 4-semialdehyde. Reaction R02291 (asd), as in step 2 of module M00016.
(3) L-Aspartate 4-semialdehyde <=> L-Homoserine. Reaction R01773 (hom), as in step 3 of module M00018. Alternatively: Reaction R01775 (hom), as in step 3 of module M00018.
(4) L-Homoserine <=> O-Succinyl-L-homoserine. Succinyl-CoA + L-Homoserine <=> CoA + O-Succinyl-L-homoserine (R01777, EC 2.3.1.46). Catalysed by homoserine O-acetyltransferase/O-succinyltransferase: metX (PSPPH_0465).
(5) O-Succinyl-L-homoserine <=> L-Cystathionine. Reaction R03260. No gene is listed for this step.
(6) From the product of step 3: L-Homoserine <=> O-Phospho-L-homoserine. Reaction R01771 (thrH, thrB), as in step 4 of module M00018.
(7) O-Phospho-L-homoserine <=> L-Cystathionine. Reaction R13363. No gene is listed for this step.
(8) L-Cystathionine <=> L-Homocysteine. L-Cystathionine + H2O <=> L-Homocysteine + Ammonia + Pyruvate (R01286, EC 4.4.1.13). Catalysed by cysteine-S-conjugate beta-lyase: metC (PSPPH_0602).
(9) L-Homocysteine <=> L-Methionine. 5-Methyltetrahydrofolate + L-Homocysteine <=> Tetrahydrofolate + L-Methionine (R00946, EC 2.1.1.13). Catalysed by 5-methyltetrahydrofolate--homocysteine methyltransferase: metH (PSPPH_2620).

C5 isoprenoid biosynthesis, non-mevalonate pathway (module M00096, partly present)
(1) D-Glyceraldehyde 3-phosphate + Pyruvate <=> 1-Deoxy-D-xylulose 5-phosphate. Pyruvate + D-Glyceraldehyde 3-phosphate <=> 1-Deoxy-D-xylulose 5-phosphate + CO2 (R05636, EC 2.2.1.7). Catalysed by 1-deoxy-D-xylulose-5-phosphate synthase: dxs (PSPPH_0599).
(2) 1-Deoxy-D-xylulose 5-phosphate <=> 2-C-Methyl-D-erythritol 4-phosphate. 2-C-Methyl-D-erythritol 4-phosphate + NADP+ <=> 1-Deoxy-D-xylulose 5-phosphate + NADPH + H+ (R05688, EC 1.1.1.267). Catalysed by 1-deoxy-D-xylulose-5-phosphate reductoisomerase: dxr (PSPPH_3834).
(3) 2-C-Methyl-D-erythritol 4-phosphate <=> 4-(Cytidine 5'-diphospho)-2-C-methyl-D-erythritol. 2-C-Methyl-D-erythritol 4-phosphate + CTP <=> 4-(Cytidine 5'-diphospho)-2-C-methyl-D-erythritol + Diphosphate (R05633, EC 2.7.7.60). Catalysed by 2-C-methyl-D-erythritol 4-phosphate cytidylyltransferase: ispD (PSPPH_3818).
(4) 4-(Cytidine 5'-diphospho)-2-C-methyl-D-erythritol <=> 2-Phospho-4-(cytidine 5'-diphospho)-2-C-methyl-D-erythritol. 4-(Cytidine 5'-diphospho)-2-C-methyl-D-erythritol + ATP <=> 2-Phospho-4-(cytidine 5'-diphospho)-2-C-methyl-D-erythritol + ADP (R05634, EC 2.7.1.148). Catalysed by 4-diphosphocytidyl-2-C-methyl-D-erythritol kinase: ispE (PSPPH_0993).
(5) 2-Phospho-4-(cytidine 5'-diphospho)-2-C-methyl-D-erythritol <=> 2-C-Methyl-D-erythritol 2,4-cyclodiphosphate. 2-Phospho-4-(cytidine 5'-diphospho)-2-C-methyl-D-erythritol <=> 2-C-Methyl-D-erythritol 2,4-cyclodiphosphate + CMP (R05637, EC 4.6.1.12). Catalysed by 2-C-methyl-D-erythritol 2,4-cyclodiphosphate synthase: ispF (PSPPH_3814).
(6) 2-C-Methyl-D-erythritol 2,4-cyclodiphosphate <=> 1-Hydroxy-2-methyl-2-butenyl 4-diphosphate. 2-C-Methyl-D-erythritol 2,4-cyclodiphosphate + 2 Reduced ferredoxin <=> 1-Hydroxy-2-methyl-2-butenyl 4-diphosphate + H2O + 2 Oxidized ferredoxin (R08689, EC 1.17.7.1). Catalysed by (E)-4-hydroxy-3-methylbut-2-enyl-diphosphate synthase: ispG (PSPPH_1320). Alternatively: 1-Hydroxy-2-methyl-2-butenyl 4-diphosphate + H2O + Oxidized flavodoxin <=> 2-C-Methyl-D-erythritol 2,4-cyclodiphosphate + Reduced flavodoxin (R10859, EC 1.17.7.3). Catalysed by (E)-4-hydroxy-3-methylbut-2-enyl-diphosphate synthase: ispG.
(7) 1-Hydroxy-2-methyl-2-butenyl 4-diphosphate <=> Isopentenyl diphosphate. 1-Hydroxy-2-methyl-2-butenyl 4-diphosphate + 2 Reduced ferredoxin + 2 H+ <=> Isopentenyl diphosphate + 2 Oxidized ferredoxin + H2O (R05884, EC 1.17.7.4). Catalysed by 4-hydroxy-3-methylbut-2-en-1-yl diphosphate reductase: ispH (PSPPH_0724).
(8) Isopentenyl diphosphate <=> Dimethylallyl diphosphate. Reaction R01123. No gene is listed for this step.

Lysine degradation, bacteria, L-lysine => glutarate => succinate/acetyl-CoA (module M00957, partly present)
(1) L-Lysine <=> 5-Aminopentanamide. L-Lysine + Oxygen <=> 5-Aminopentanamide + CO2 + H2O (R00449, EC 1.13.12.2). Catalysed by lysine 2-monooxygenase: PSPPH_4701.
(2) 5-Aminopentanamide <=> 5-Aminopentanoate. 5-Aminopentanamide + H2O <=> 5-Aminopentanoate + Ammonia (R02273, EC 3.5.1.30). Catalysed by 5-aminopentanamidase: PSPPH_4702.
(3) 5-Aminopentanoate <=> 5-Oxopentanoate. 5-Aminopentanoate + 2-Oxoglutarate <=> 5-Oxopentanoate + L-Glutamate (R02274, EC 2.6.1.48). Catalysed by 4-aminobutyrate aminotransferase / (S)-3-amino-2-methylpropionate transaminase / 5-aminovalerate transaminase: gabT3 (PSPPH_5040); 5-aminovalerate/4-aminobutyrate aminotransferase: gabT1 (PSPPH_0095).
(4) 5-Oxopentanoate <=> Glutarate. 5-Oxopentanoate + NAD+ + H2O <=> Glutarate + NADH + H+ (R02401, EC 1.2.1.20). Catalysed by succinate-semialdehyde dehydrogenase / glutarate-semialdehyde dehydrogenase: gabD1 (PSPPH_0096), gabD2 (PSPPH_2572).
(5) Glutarate + 2-Oxoglutarate <=> (S)-2-Hydroxyglutarate + Succinate. Reaction R12216. No gene is listed for this step.
(6) (S)-2-Hydroxyglutarate <=> 2-Oxoglutarate. (S)-2-Hydroxyglutarate + Quinone <=> 2-Oxoglutarate + Hydroquinone (R12217, EC 1.1.5.13). Catalysed by (S)-2-hydroxyglutarate dehydrogenase: PSPPH_B0019.
(7) From the product of step 4: Glutarate <=> Glutaryl-CoA. Reaction R13035. No gene is listed for this step.
(8) Glutaryl-CoA <=> Crotonoyl-CoA. Reaction R02488. No gene is listed for this step.
(9) Crotonoyl-CoA <=> (S)-3-Hydroxybutanoyl-CoA. Reaction R03026 (PSPPH_2210, fadB), as in step 26 of module M00087.
(10) (S)-3-Hydroxybutanoyl-CoA <=> Acetoacetyl-CoA. Reaction R01975 (fadB), as in step 27 of module M00087.
(11) Acetoacetyl-CoA <=> Acetyl-CoA. Reaction R00238 (phbA1, phbA2, PSPPH_2436, PSPPH_4650, fadA), as in step 28 of module M00087.

Thiamine biosynthesis, prokaryotes, AIR (+ DXP/glycine) => TMP/TPP (module M00895, partly present)
(1) Sulfur-carrier protein <=> Adenylyl-[sulfur-carrier protein]. Reaction R07459. No gene is listed for this step.
(2) Adenylyl-[sulfur-carrier protein] <=> Thiocarboxy-[sulfur-carrier protein]. [Enzyme]-S-sulfanylcysteine + Adenylyl-[sulfur-carrier protein] + Reduced acceptor <=> AMP + Thiocarboxy-[sulfur-carrier protein] + [Enzyme]-cysteine + Acceptor (R07461, EC 2.8.1.4). Catalysed by tRNA uracil 4-sulfurtransferase: thiI (PSPPH_4846).
(3) New starting compound: Glycine <=> Iminoglycine. Glycine + Oxygen <=> Iminoglycine + Hydrogen peroxide (R07463, EC 1.4.3.19). Catalysed by glycine oxidase: thiO (PSPPH_0732).
(4) 1-Deoxy-D-xylulose 5-phosphate + Iminoglycine + Thiocarboxy-[sulfur-carrier protein] <=> 2-[(2R,5Z)-2-Carboxy-4-methylthiazol-5(2H)-ylidene]ethyl phosphate. 1-Deoxy-D-xylulose 5-phosphate + Iminoglycine + Thiocarboxy-[sulfur-carrier protein] <=> 2-[(2R,5Z)-2-Carboxy-4-methylthiazol-5(2H)-ylidene]ethyl phosphate + Sulfur-carrier protein + 2 H2O (R10247, EC 2.8.1.10). Catalysed by thiazole synthase: thiG (PSPPH_4774).
(5) 2-[(2R,5Z)-2-Carboxy-4-methylthiazol-5(2H)-ylidene]ethyl phosphate <=> 2-(2-Carboxy-4-methylthiazol-5-yl)ethyl phosphate. Reaction R09977. No gene is listed for this step.
(6) New starting compound: Aminoimidazole ribotide <=> 4-Amino-2-methyl-5-(phosphooxymethyl)pyrimidine. Aminoimidazole ribotide + S-Adenosyl-L-methionine <=> 4-Amino-2-methyl-5-(phosphooxymethyl)pyrimidine + 5'-Deoxyadenosine + L-Methionine + Formate + CO (R03472, EC 4.1.99.17). Catalysed by phosphomethylpyrimidine synthase: thiC (PSPPH_0535).
(7) 4-Amino-2-methyl-5-(phosphooxymethyl)pyrimidine <=> 4-Amino-5-hydroxymethyl-2-methylpyrimidine diphosphate. ATP + 4-Amino-2-methyl-5-(phosphooxymethyl)pyrimidine <=> ADP + 4-Amino-5-hydroxymethyl-2-methylpyrimidine diphosphate (R04509, EC 2.7.4.7). Catalysed by hydroxymethylpyrimidine/phosphomethylpyrimidine kinase: PSPPH_4382.
(8) 4-Amino-5-hydroxymethyl-2-methylpyrimidine diphosphate + 2-(2-Carboxy-4-methylthiazol-5-yl)ethyl phosphate <=> Thiamin monophosphate. 4-Amino-5-hydroxymethyl-2-methylpyrimidine diphosphate + 2-(2-Carboxy-4-methylthiazol-5-yl)ethyl phosphate <=> Thiamin monophosphate + Diphosphate + CO2 (R10712, EC 2.5.1.3). Catalysed by thiamine-phosphate pyrophosphorylase: thiE (PSPPH_4383).
(9) Thiamin monophosphate <=> Thiamin diphosphate. ATP + Thiamin monophosphate <=> ADP + Thiamin diphosphate (R00617, EC 2.7.4.16). Catalysed by thiamine-monophosphate kinase: thiL (PSPPH_4502).

De novo pyrimidine biosynthesis, glutamine (+ PRPP) => UMP (module M00051, partly present)
(1) L-Glutamine <=> Carbamoyl phosphate. 2 ATP + L-Glutamine + HCO3- + H2O <=> 2 ADP + Orthophosphate + L-Glutamate + Carbamoyl phosphate (R00575, EC 6.3.5.5). Catalysed by carbamoyl-phosphate synthase large subunit: carB (PSPPH_4202); carbamoyl-phosphate synthase small subunit: carA (PSPPH_4203).
(2) Carbamoyl phosphate <=> N-Carbamoyl-L-aspartate. Carbamoyl phosphate + L-Aspartate <=> Orthophosphate + N-Carbamoyl-L-aspartate (R01397, EC 2.1.3.2). Catalysed by aspartate carbamoyltransferase catalytic subunit: pyrB (PSPPH_0473).
(3) N-Carbamoyl-L-aspartate <=> (S)-Dihydroorotate. (S)-Dihydroorotate + H2O <=> N-Carbamoyl-L-aspartate (R01993, EC 3.5.2.3). Catalysed by dihydroorotase: PSPPH_0472, pyrC (PSPPH_3888).
(4) (S)-Dihydroorotate <=> Orotate. (S)-Dihydroorotate + Quinone <=> Orotate + Hydroquinone (R01868, EC 1.3.5.2). Catalysed by dihydroorotate dehydrogenase: pyrD (PSPPH_2077).
(5) Orotate + 5-Phospho-alpha-D-ribose 1-diphosphate <=> Orotidine 5'-phosphate. Orotidine 5'-phosphate + Diphosphate <=> Orotate + 5-Phospho-alpha-D-ribose 1-diphosphate (R01870, EC 2.4.2.10). Catalysed by orotate phosphoribosyltransferase: pyrE (PSPPH_0204).
(6) Orotidine 5'-phosphate <=> UMP. Orotidine 5'-phosphate <=> UMP + CO2 (R00965, EC 4.1.1.23). Catalysed by orotidine-5'-phosphate decarboxylase: pyrF (PSPPH_1796).

Leucine degradation, leucine => acetoacetate + acetyl-CoA (module M00036, partly present)
(1) L-Leucine <=> 4-Methyl-2-oxopentanoate. L-Leucine + 2-Oxoglutarate <=> 4-Methyl-2-oxopentanoate + L-Glutamate (R01090, EC 2.6.1.42). Catalysed by branched-chain amino acid aminotransferase: ilvE.
(2) 4-Methyl-2-oxopentanoate + Enzyme N6-(lipoyl)lysine => [Dihydrolipoyllysine-residue (2-methylpropanoyl)transferase] S-(3-methylbutanoyl)dihydrolipoyllysine. Reaction R07601 then R07602. No gene is listed for this step.
(3) [Dihydrolipoyllysine-residue (2-methylpropanoyl)transferase] S-(3-methylbutanoyl)dihydrolipoyllysine <=> 3-Methylbutanoyl-CoA + Enzyme N6-(dihydrolipoyl)lysine. Reaction R04097. No gene is listed for this step.
(4) Enzyme N6-(dihydrolipoyl)lysine <=> Enzyme N6-(lipoyl)lysine. Reaction R07618 (lpdA), as in step 6 of module M00009.
(5) From the product of step 3: 3-Methylbutanoyl-CoA <=> 3-Methylcrotonyl-CoA. 3-Methylbutanoyl-CoA + FAD <=> 3-Methylcrotonyl-CoA + FADH2 (R04095, EC 1.3.8.7). Catalysed by acyl-CoA dehydrogenase: PSPPH_2632.
(6) 3-Methylcrotonyl-CoA <=> 3-Methylglutaconyl-CoA. ATP + 3-Methylcrotonyl-CoA + HCO3- <=> ADP + Orthophosphate + 3-Methylglutaconyl-CoA (R04138, EC 6.4.1.4). Catalysed by 3-methylcrotonyl-CoA carboxylase beta subunit: PSPPH_2627.
(7) 3-Methylglutaconyl-CoA <=> (S)-3-Hydroxy-3-methylglutaryl-CoA. (S)-3-Hydroxy-3-methylglutaryl-CoA <=> 3-Methylglutaconyl-CoA + H2O (R02085, EC 4.2.1.18). Catalysed by methylglutaconyl-CoA hydratase: PSPPH_2626.
(8) (S)-3-Hydroxy-3-methylglutaryl-CoA <=> Acetoacetate. (S)-3-Hydroxy-3-methylglutaryl-CoA <=> Acetyl-CoA + Acetoacetate (R01360, EC 4.1.3.4). Catalysed by hydroxymethylglutaryl-CoA lyase: mvaB (PSPPH_2629).

Glyoxylate cycle (module M00012, partly present)
(1) Acetyl-CoA + Oxaloacetate <=> Citrate. Reaction R00351 (gltA, prpC), as in step 1 of module M00009.
(2) Citrate <=> cis-Aconitate. Reaction R01325 (acnB, acnA), as in step 2 of module M00009.
(3) cis-Aconitate <=> Isocitrate. Reaction R01900 (acnB, acnA), as in step 2 of module M00009.
(4) Isocitrate <=> Glyoxylate. Isocitrate <=> Succinate + Glyoxylate (R00479, EC 4.1.3.1). Catalysed by isocitrate/methylisocitrate lyase: aceA.
(5) Acetyl-CoA + Glyoxylate <=> (S)-Malate. (S)-Malate + CoA <=> Acetyl-CoA + H2O + Glyoxylate (R00472, EC 2.3.3.9). Catalysed by malate synthase: glcB (PSPPH_4734).
(6) (S)-Malate <=> Oxaloacetate. Reaction R00342. No gene is listed for this step.

Trehalose biosynthesis, D-glucose-1P => trehalose (module M00565, partly present)
(1) D-Glucose 1-phosphate <=> ADP-glucose. Reaction R00948. No gene is listed for this step.
(2) ADP-glucose <=> Amylose. ADP-glucose + Amylose <=> ADP + Amylose (R02421, EC 2.4.1.21). Catalysed by starch synthase: glgA (PSPPH_2248).
(3) Amylose <=> Starch (R02110, EC 2.4.1.18). Catalysed by 1,4-alpha-glucan branching enzyme: glgB (PSPPH_2648).
(4) Starch <=> Maltodextrin. Starch + n H2O <=> (n+1) Maltodextrin (R11261, EC 3.2.1.68). Catalysed by isoamylase: glgX (PSPPH_2243).
(5) Maltodextrin <=> 1-alpha-D-[(1->4)-alpha-D-Glucosyl](n-1)-alpha-D-glucopyranoside (R01824, EC 5.4.99.15). Catalysed by (1->4)-alpha-D-glucan 1-alpha-D-glucosylmutase: treY (PSPPH_2245).
(6) 1-alpha-D-[(1->4)-alpha-D-Glucosyl](n-1)-alpha-D-glucopyranoside <=> alpha,alpha-Trehalose. 1-alpha-D-[(1->4)-alpha-D-Glucosyl](n-1)-alpha-D-glucopyranoside + H2O <=> alpha,alpha-Trehalose + Maltodextrin (R11256, EC 3.2.1.141). Catalysed by maltooligosyltrehalose trehalohydrolase: treZ (PSPPH_2247).

ADP-LDmanHep biosynthesis, sedoheptulose-7P => ADP-LDmanHep (module M00064, partly present)
(1) Sedoheptulose 7-phosphate <=> D-glycero-beta-D-manno-Heptose 7-phosphate (R05645, EC 5.3.1.28). Catalysed by D-sedoheptulose 7-phosphate isomerase: gmhA (PSPPH_4121).
(2) D-glycero-beta-D-manno-Heptose 7-phosphate <=> D-glycero-beta-D-manno-Heptose 1,7-bisphosphate. ATP + D-glycero-beta-D-manno-Heptose 7-phosphate <=> ADP + D-glycero-beta-D-manno-Heptose 1,7-bisphosphate (R05646, EC 2.7.1.167). Catalysed by D-beta-D-heptose 7-phosphate kinase / D-beta-D-heptose 1-phosphate adenosyltransferase: rfaE (PSPPH_0528).
(3) D-glycero-beta-D-manno-Heptose 1,7-bisphosphate <=> D-glycero-beta-D-manno-Heptose 1-phosphate. D-glycero-beta-D-manno-Heptose 1,7-bisphosphate + H2O <=> D-glycero-beta-D-manno-Heptose 1-phosphate + Orthophosphate (R05647, EC 3.1.3.82). Catalysed by D-glycero-D-manno-heptose 1,7-bisphosphate phosphatase: PSPPH_0010.
(4) D-glycero-beta-D-manno-Heptose 1-phosphate <=> ADP-D-glycero-beta-D-manno-heptose. ATP + D-glycero-beta-D-manno-Heptose 1-phosphate <=> Diphosphate + ADP-D-glycero-beta-D-manno-heptose (R05644, EC 2.7.7.70). Catalysed by D-beta-D-heptose 7-phosphate kinase / D-beta-D-heptose 1-phosphate adenosyltransferase: rfaE.
(5) ADP-D-glycero-beta-D-manno-heptose <=> ADP-L-glycero-beta-D-manno-heptose. Reaction R05176. No gene is listed for this step.

Histidine degradation, histidine => N-formiminoglutamate => glutamate (module M00045, partly present)
(1) L-Histidine <=> Urocanate. L-Histidine <=> Urocanate + Ammonia (R01168, EC 4.3.1.3). Catalysed by histidine ammonia-lyase: PSPPH_0422, hutH1 (PSPPH_4864), hutH2 (PSPPH_4865).
(2) Urocanate <=> 4-Imidazolone-5-propanoate. 4-Imidazolone-5-propanoate <=> Urocanate + H2O (R02914, EC 4.2.1.49). Catalysed by urocanate hydratase: hutU (PSPPH_4860).
(3) 4-Imidazolone-5-propanoate <=> N-Formimino-L-glutamate. 4-Imidazolone-5-propanoate + H2O <=> N-Formimino-L-glutamate (R02288, EC 3.5.2.7). Catalysed by imidazolonepropionase: hutI (PSPPH_4867).
(4) N-Formimino-L-glutamate <=> N-Formyl-L-glutamate. N-Formimino-L-glutamate + H2O <=> N-Formyl-L-glutamate + Ammonia (R02286, EC 3.5.3.13). Catalysed by formimidoylglutamate deiminase: hutF (PSPPH_0350).
(5) N-Formyl-L-glutamate <=> L-Glutamate. Reaction R00525. No gene is listed for this step.

Pantothenate biosynthesis, valine/L-aspartate => pantothenate (module M00119, partly present)
(1) L-Valine <=> 3-Methyl-2-oxobutanoic acid. Reaction R01214 (ilvE), as in step 5 of module M00019.
(2) 3-Methyl-2-oxobutanoic acid <=> 2-Dehydropantoate. 5,10-Methylenetetrahydrofolate + 3-Methyl-2-oxobutanoic acid + H2O <=> Tetrahydrofolate + 2-Dehydropantoate (R01226, EC 2.1.2.11). Catalysed by 3-methyl-2-oxobutanoate hydroxymethyltransferase: panB (PSPPH_0854).
(3) 2-Dehydropantoate <=> (R)-Pantoate. (R)-Pantoate + NADP+ <=> 2-Dehydropantoate + NADPH + H+ (R02472, EC 1.1.1.169). Catalysed by 2-dehydropantoate 2-reductase: panE1 (PSPPH_2045).
(4) New starting compound: L-Aspartate <=> beta-Alanine. Reaction R00489. No gene is listed for this step.
(5) (R)-Pantoate + beta-Alanine <=> Pantothenate. ATP + (R)-Pantoate + beta-Alanine <=> AMP + Diphosphate + Pantothenate (R02473, EC 6.3.2.1). Catalysed by pantoate--beta-alanine ligase: panC (PSPPH_0853).

CDP-Abe biosynthesis, Glc-1P => CDP-Abe (module M01030, partly present)
(1) D-Glucose 1-phosphate <=> CDP-glucose. CTP + D-Glucose 1-phosphate <=> Diphosphate + CDP-glucose (R00956, EC 2.7.7.33). Catalysed by glucose-1-phosphate cytidylyltransferase: PSPPH_0961.
(2) CDP-glucose <=> CDP-4-dehydro-6-deoxy-D-glucose. CDP-glucose <=> CDP-4-dehydro-6-deoxy-D-glucose + H2O (R02426, EC 4.2.1.45). Catalysed by CDP-glucose 4,6-dehydratase: PSPPH_0958.
(3) CDP-4-dehydro-6-deoxy-D-glucose <=> CDP-4-dehydro-3,6-dideoxy-D-glucose. CDP-4-dehydro-3,6-dideoxy-D-glucose + NAD+ + H2O <=> CDP-4-dehydro-6-deoxy-D-glucose + NADH + H+ (R03391, EC 1.17.1.1). Catalysed by CDP-4-dehydro-6-deoxyglucose reductase, E3: PSPPH_0290. Alternatively: CDP-4-dehydro-3,6-dideoxy-D-glucose + NADP+ + H2O <=> CDP-4-dehydro-6-deoxy-D-glucose + NADPH + H+ (R03392, EC 1.17.1.1). Catalysed by CDP-4-dehydro-6-deoxyglucose reductase, E3: PSPPH_0290.
(4) CDP-4-dehydro-3,6-dideoxy-D-glucose <=> CDP-abequose. Reaction R08711. No gene is listed for this step.

GABA (gamma-Aminobutyrate) shunt (module M00027, partly present)
(1) L-Glutamate <=> 4-Aminobutanoate. Reaction R00261. No gene is listed for this step.
(2) 4-Aminobutanoate <=> Succinate semialdehyde. 4-Aminobutanoate + 2-Oxoglutarate <=> Succinate semialdehyde + L-Glutamate (R01648, EC 2.6.1.19). Catalysed by 4-aminobutyrate aminotransferase / (S)-3-amino-2-methylpropionate transaminase / 5-aminovalerate transaminase: gabT3; 5-aminovalerate/4-aminobutyrate aminotransferase: gabT1.
(3) Succinate semialdehyde <=> Succinate. Succinate semialdehyde + NAD+ + H2O <=> Succinate + NADH + H+ (R00713, EC 1.2.1.16, 1.2.1.24). Catalysed by succinate-semialdehyde dehydrogenase / glutarate-semialdehyde dehydrogenase: gabD1, gabD2; succinate-semialdehyde dehydrogenase: PSPPH_2552. Alternatively: Succinate semialdehyde + NADP+ + H2O <=> Succinate + NADPH + H+ (R00714, EC 1.2.1.16, 1.2.1.79). Catalysed by succinate-semialdehyde dehydrogenase / glutarate-semialdehyde dehydrogenase: gabD1, gabD2; succinate-semialdehyde dehydrogenase: PSPPH_2552.

C10-C20 isoprenoid biosynthesis, bacteria (module M00364, partly present)
(1) Dimethylallyl diphosphate + Isopentenyl diphosphate <=> Geranyl diphosphate. Dimethylallyl diphosphate + Isopentenyl diphosphate <=> Diphosphate + Geranyl diphosphate (R01658, EC 2.5.1.1). Catalysed by geranylgeranyl diphosphate synthase, type II: ispA (PSPPH_0600).
(2) Geranyl diphosphate + Isopentenyl diphosphate <=> trans,trans-Farnesyl diphosphate. Geranyl diphosphate + Isopentenyl diphosphate <=> Diphosphate + trans,trans-Farnesyl diphosphate (R02003, EC 2.5.1.10). Catalysed by geranylgeranyl diphosphate synthase, type II: ispA.
(3) trans,trans-Farnesyl diphosphate + Isopentenyl diphosphate <=> Geranylgeranyl diphosphate. trans,trans-Farnesyl diphosphate + Isopentenyl diphosphate <=> Diphosphate + Geranylgeranyl diphosphate (R02061, EC 2.5.1.29). Catalysed by geranylgeranyl diphosphate synthase, type II: ispA.

C1-unit interconversion, prokaryotes (module M00140, partly present)
(1) Tetrahydrofolate <=> 5,10-Methylenetetrahydrofolate. Reaction R00945 (glyA1, glyA), as in step 4 of module M00975.
(2) 5,10-Methylenetetrahydrofolate <=> 5,10-Methenyltetrahydrofolate. 5,10-Methylenetetrahydrofolate + NADP+ <=> 5,10-Methenyltetrahydrofolate + NADPH (R01220, EC 1.5.1.5). Catalysed by methylenetetrahydrofolate dehydrogenase (NADP+) / methenyltetrahydrofolate cyclohydrolase: folD1 (PSPPH_1687), folD2 (PSPPH_2961).
(3) 5,10-Methenyltetrahydrofolate <=> 10-Formyltetrahydrofolate. 5,10-Methenyltetrahydrofolate + H2O <=> 10-Formyltetrahydrofolate + H+ (R01655, EC 3.5.4.9). Catalysed by methylenetetrahydrofolate dehydrogenase (NADP+) / methenyltetrahydrofolate cyclohydrolase: folD1, folD2.
(4) 10-Formyltetrahydrofolate <=> Tetrahydrofolate. Reaction R00943. No gene is listed for this step.

Isoleucine biosynthesis, pyruvate => 2-oxobutanoate (module M00535, partly present)
(1) Pyruvate <=> (R)-2-Methylmalate. Reaction R07399. No gene is listed for this step.
(2) (R)-2-Methylmalate <=> 2-Methylmaleate. (R)-2-Methylmalate <=> 2-Methylmaleate + H2O (R03896, EC 4.2.1.35). Catalysed by 3-isopropylmalate/(R)-2-methylmalate dehydratase large subunit: leuC; 3-isopropylmalate/(R)-2-methylmalate dehydratase small subunit: leuD.
(3) 2-Methylmaleate <=> D-erythro-3-Methylmalate. 2-Methylmaleate + H2O <=> D-erythro-3-Methylmalate (R03898, EC 4.2.1.35). Catalysed by 3-isopropylmalate/(R)-2-methylmalate dehydratase large subunit: leuC; 3-isopropylmalate/(R)-2-methylmalate dehydratase small subunit: leuD.
(4) D-erythro-3-Methylmalate <=> 2-Oxobutanoate. 2-Oxobutanoate + CO2 + NADH + H+ <=> D-erythro-3-Methylmalate + NAD+ (R00994, EC 1.1.1.85). Catalysed by 3-isopropylmalate dehydrogenase: leuB.

Thiamine salvage pathway, HMP/HET => TMP (module M00899, partly present)
(1) 5-(2-Hydroxyethyl)-4-methylthiazole <=> 4-Methyl-5-(2-phosphooxyethyl)thiazole. Reaction R04448. No gene is listed for this step.
(2) New starting compound: 4-Amino-5-hydroxymethyl-2-methylpyrimidine <=> 4-Amino-2-methyl-5-(phosphooxymethyl)pyrimidine. ATP + 4-Amino-5-hydroxymethyl-2-methylpyrimidine <=> ADP + 4-Amino-2-methyl-5-(phosphooxymethyl)pyrimidine (R03471, EC 2.7.1.49). Catalysed by hydroxymethylpyrimidine/phosphomethylpyrimidine kinase: PSPPH_4382.
(3) 4-Amino-2-methyl-5-(phosphooxymethyl)pyrimidine <=> 4-Amino-5-hydroxymethyl-2-methylpyrimidine diphosphate. Reaction R04509 (PSPPH_4382), as in step 7 of module M00895.
(4) 4-Amino-5-hydroxymethyl-2-methylpyrimidine diphosphate + 4-Methyl-5-(2-phosphooxyethyl)thiazole <=> Thiamin monophosphate. 4-Amino-5-hydroxymethyl-2-methylpyrimidine diphosphate + 4-Methyl-5-(2-phosphooxyethyl)thiazole <=> Diphosphate + Thiamin monophosphate (R03223, EC 2.5.1.3). Catalysed by thiamine-phosphate pyrophosphorylase: thiE.

GABA biosynthesis, eukaryotes, putrescine => GABA (module M00135, partly present)
(1) Putrescine <=> N-Acetylputrescine. Reaction R01156. No gene is listed for this step.
(2) N-Acetylputrescine <=> N4-Acetylaminobutanal. N-Acetylputrescine + H2O + Oxygen <=> N4-Acetylaminobutanal + Ammonia + Hydrogen peroxide (R04025, EC 1.4.3.4). Catalysed by monoamine oxidase: PSPPH_0446, PSPPH_2349.
(3) N4-Acetylaminobutanal <=> 4-Acetamidobutanoate. N4-Acetylaminobutanal + NAD+ + H2O <=> 4-Acetamidobutanoate + NADH + H+ (R05050, EC 1.2.1.3). Catalysed by aldehyde dehydrogenase (NAD+): PSPPH_3324, pcd (PSPPH_3456), PSPPH_3466.
(4) 4-Acetamidobutanoate <=> 4-Aminobutanoate. Reaction R01987. No gene is listed for this step.

Assimilatory nitrate reduction, nitrate => ammonia (module M00531, partly present)
(1) Nitrate <=> Nitrite. Nitrite + Acceptor + H2O <=> Nitrate + Reduced acceptor (R00798, EC 1.7.99.-). Catalysed by assimilatory nitrate reductase catalytic subunit: PSPPH_2070.
(2) Nitrite <=> Ammonia. Ammonia + 3 NAD+ + 2 H2O <=> Nitrite + 3 NADH + 3 H+ (R00787, EC 1.7.1.15). Catalysed by nitrite reductase (NADH) large subunit: PSPPH_2071; nitrite reductase (NADH) small subunit: nirD (PSPPH_3012).
